SRR9275361.asm1 (Gibbons-Lab/2021_microbiome_course_data): Glycine, serine and threonine metabolism
Organism: an organism or community that the file does not name
7 reactions and 8 genes.
The model file names no subsystems; reactions are grouped by the subsystem or pathway that their identifiers have in BiGG, VMH, KEGG or MetaCyc, so a group may be only a fragment of its pathway.

1. CHOLD3
   Choline + Nicotinamide adenine dinucleotide phosphate → Betaine aldehyde + H+ + Nicotinamide adenine dinucleotide phosphate - reduced  (cytosol)
   Genes: k141_83_24 or k141_87_25

2. DABAAT, EC 2.6.1.76
   L-2,4-Diaminobutanoate + 2-Oxoglutarate + H+ → L-Aspartate 4-semialdehyde + L-Glutamate  (cytosol)
   Genes: k141_26_4

3. Glycine-cleavage complex (GCCa), EC 1.4.4.2
   Glycine + H+ + Lipoylprotein S2X → S Aminomethyldihydrolipoylprotein CH6NS2X + CO2  (cytosol)
   Genes: k141_75_42 or (k141_0_10 and k141_75_42)

4. 2-Oxobutanoate dehydrogenase, cytosolic (OBDHc)
   2-Oxobutanoate + Coenzyme A + Nicotinamide adenine dinucleotide → CO2 + Nicotinamide adenine dinucleotide - reduced + Propanoyl-CoA  (cytosol)
   Genes: k141_0_10 or k141_74_13

5. SERDA
   L-Serine → 2-aminoprop-2-enoate + H2O + H+  (cytosol)
   Genes: k141_35_23

6. APDH
   2-aminoprop-2-enoate + H2O + H+ → Ammonium + Pyruvate  (cytosol)

7. L-serine ammonia-lyase (SER_AL), EC 4.3.1.15, 4.3.1.17, 4.3.1.19
   L-Serine → H+ + Ammonia + Pyruvate  (cytosol)
   Genes: k141_4_2